Cardiolipin Biosynthesis CL(16:0/16:0/20:4(5Z,8Z,11Z,14Z)/18:1(11Z)) (SMP0092488, PW093509)

Organism: Rattus norvegicus
Category: Metabolic

Description
Cardiolipin (CL) is an important component of the inner mitochondrial membrane where it constitutes about 20% of the total lipid composition. It is essential for the optimal function of numerous enzymes that are involved in mitochondrial energy metabolism (Wikipedia). Cardiolipin biosynthesis occurs mainly in the mitochondria, but there also exists an alternative synthesis route for CDP-diacylglycerol that takes place in the endoplasmic reticulum. This second route may supplement this pathway. All membrane-localized enzymes are coloured dark green in the image. First, dihydroxyacetone phosphate (or glycerone phosphate) from glycolysis is used by the cytosolic enzyme glycerol-3-phosphate dehydrogenase [NAD(+)] to synthesize sn-glycerol 3-phosphate. Second, the mitochondrial outer membrane enzyme glycerol-3-phosphate acyltransferase esterifies an acyl-group to the sn-1 position of sn-glycerol 3-phosphate to form 1-acyl-sn-glycerol 3-phosphate (lysophosphatidic acid or LPA). Third, the enzyme 1-acyl-sn-glycerol-3-phosphate acyltransferase converts LPA into phosphatidic acid (PA or 1,2-diacyl-sn-glycerol 3-phosphate) by esterifying an acyl-group to the sn-2 position of the glycerol backbone. PA is then transferred to the inner mitochondrial membrane to continue cardiolipin synthesis. Fourth, magnesium-dependent phosphatidate cytidylyltransferase catalyzes the conversion of PA into CDP-diacylglycerol. Fifth, CDP-diacylglycerol--glycerol-3-phosphate 3-phosphatidyltransferase synthesizes phosphatidylglycerophosphate (PGP). Sixth, phosphatidylglycerophosphatase and protein-tyrosine phosphatase dephosphorylates PGP to form phosphatidylglycerol (PG). Last, cardiolipin synthase catalyzes the synthesis of cardiolipin by transferring a phosphatidyl group from a second CDP-diacylglycerol to PG. It requires a divalent metal cation cofactor.

Steps
1. NADH + Dihydroxyacetone phosphate + Hydrogen Ion => NAD + Glycerol 3-phosphate; enzyme: Glycerol-3-phosphate dehydrogenase [NAD(+)], cytoplasmic (Gpd1l)
2. Palmityl-CoA + Glycerol 3-phosphate => Coenzyme A + LPA(16:0/0:0); enzyme: Glycerol-3-phosphate acyltransferase 2, mitochondrial (Gpat2)
3. Palmityl-CoA + LPA(16:0/0:0) => Coenzyme A + PA(16:0/16:0); enzyme: 1-acylglycerol-3-phosphate O-acyltransferase 1
4. Transport: PA(16:0/16:0) [Mitochondrial Outer Membrane] => PA(16:0/16:0) [Mitochondrial Inner Membrane]
5. Cytidine triphosphate + PA(16:0/16:0) => Pyrophosphate + CDP-DG(16:0/16:0); enzyme: Phosphatidate cytidylyltransferase (Cds2); EC 2.7.7.41
6. Glycerol 3-phosphate + CDP-DG(16:0/16:0) => Cytidine monophosphate + PGP(16:0/16:0); enzyme: CDP-diacylglycerol--glycerol-3-phosphate 3-phosphatidyltransferase (Pgs1); EC 2.7.8.5
7. Water + PGP(16:0/16:0) => PG(16:0/16:0) + Phosphate; enzyme: Phosphatidylglycerophosphatase and protein-tyrosine phosphatase 1 (Ptpmt1)
8. CDP-DG(20:4(5Z,8Z,11Z,14Z)/18:1(11Z)) + PG(16:0/16:0) => Cytidine monophosphate + CL(16:0/16:0/20:4(5Z,8Z,11Z,14Z)/18:1(11Z)); enzyme: Cardiolipin synthase (CMP-forming) (Crls1)

Linked pathways
Glycolysis via Dihydroxyacetone phosphate

Proteins
Phosphatidate cytidylyltransferase (Cds2, G3V8W2); Phosphatidylglycerophosphatase and protein-tyrosine phosphatase 1 (Ptpmt1, G3V7B6); CDP-diacylglycerol--glycerol-3-phosphate 3-phosphatidyltransferase (Pgs1, D4A5W8); Cardiolipin synthase (CMP-forming) (Crls1, Q5U2V5); Glycerol-3-phosphate dehydrogenase [NAD(+)] (Gpd1l, D3ZAP9); Glycerol-3-phosphate acyltransferase 2, mitochondrial (Gpat2, D3ZI76); 1-acylglycerol-3-phosphate O-acyltransferase 1

Metabolites
CDP-DG(16:0/16:0); CDP-DG(20:4(5Z,8Z,11Z,14Z)/18:1(11Z)); CL(16:0/16:0/20:4(5Z,8Z,11Z,14Z)/18:1(11Z)); Coenzyme A; Cytidine monophosphate; Cytidine triphosphate; Dihydroxyacetone phosphate; Glycerol 3-phosphate; Hydrogen Ion; LPA(16:0/0:0); NAD; NADH; PA(16:0/16:0); PG(16:0/16:0); PGP(16:0/16:0); Palmityl-CoA; Phosphate; Pyrophosphate; Water